Propanoate metabolism in Latilactobacillus curvatus
Subsystem of Latilactobacillus_curvatus_ELA214061__testmultiplegenomes.RAST.fbamodel (TheMEMOLab/SalmonMicrobialGenomeAtlas_SMGA), a genome-scale metabolic model of Latilactobacillus curvatus. It holds 4 reactions and 6 genes.
The model file names no subsystems; reactions are grouped by the subsystem or pathway that their identifiers have in BiGG, VMH, KEGG or MetaCyc, so a group may be only a fragment of its pathway.

- CoA + 2-Oxobutyrate ⇌ Formate + Propionyl-CoA in the cytosol_0. propanoyl CoA formate C propanoyltransferase (EC 2.3.1.-, 2.3.1.54), encoded by Latilactobacillus_curvatus_ELA214061__testmultiplegenomes.RAST.CDS.688.
- Phosphate + Propionyl-CoA ⇌ CoA + Propionyl phosphate in the cytosol_0. propanoyl CoA phosphate propanoyltransferase (EC 2.3.1.-, 2.3.1.222, 2.3.1.8), encoded by Latilactobacillus_curvatus_ELA214061__testmultiplegenomes.RAST.CDS.564.
- Glycerone-phosphate → Phosphate + 2-Oxopropanal in the cytosol_0. glycerone phosphate phosphate lyase methylglyoxal forming (EC 4.2.3.3), encoded by Latilactobacillus_curvatus_ELA214061__testmultiplegenomes.RAST.CDS.334.
- NADH + H+ + Propanal ⇌ NAD + Optal in the cytosol_0. Propane-1,3-diol:NAD+ 1-oxidoreductase (EC 1.1.1.1, 1.1.1.202), encoded by Latilactobacillus_curvatus_ELA214061__testmultiplegenomes.RAST.CDS.1308 or Latilactobacillus_curvatus_ELA214061__testmultiplegenomes.RAST.CDS.1119 or Latilactobacillus_curvatus_ELA214061__testmultiplegenomes.RAST.CDS.1007.

Genes: Latilactobacillus_curvatus_ELA214061__testmultiplegenomes.RAST.CDS.688, Latilactobacillus_curvatus_ELA214061__testmultiplegenomes.RAST.CDS.334, Latilactobacillus_curvatus_ELA214061__testmultiplegenomes.RAST.CDS.564, Latilactobacillus_curvatus_ELA214061__testmultiplegenomes.RAST.CDS.1308, Latilactobacillus_curvatus_ELA214061__testmultiplegenomes.RAST.CDS.1119, Latilactobacillus_curvatus_ELA214061__testmultiplegenomes.RAST.CDS.1007